A KEGG organism pathway
Organism: Serratia fonticola DSM 4576 (Prokaryotes > Bacteria > Enterobacteria > Serratia)
Derived from the reference map by orthology, which does not show that the pathway is active here.

Interactions and regulation (reference wiring, genes placed by orthology)
  Orthophosphate is linked to phoR (relation type not given).
  phoR activates WN53_14060 [phoB] by phosphorylation.
  WN53_14060 [phoB] induces expression of WN53_16915 [ALP].
  Nitrate/Nitrite is linked to WN53_23695 [narX] and WN53_00110 [narQ] (relation type not given).
  WN53_23695 [narX] activates WN53_23700 [narL] by phosphorylation.
  WN53_23700 [narL] represses expression of WN53_10220 [frdA], WN53_10215 [frdB], WN53_10210 [frdC] and WN53_10205 [frdD].
  WN53_23700 [narL] induces expression of narZ, narH, WN53_23670 [narJ], narI, WN53_07415 [fdnG]/WN53_07410 [fdnG], WN53_07420 [fdnH] and WN53_07425 [fdnI].
  WN53_00110 [narQ] activates WN53_00115 [narP] and WN53_23700 [narL] by phosphorylation.
  WN53_00115 [narP] induces expression of WN53_07415 [fdnG]/WN53_07410 [fdnG], WN53_07420 [fdnH] and WN53_07425 [fdnI].
  Magnesium cation is linked to WN53_19390 [phoQ] (relation type not given).
  WN53_19390 [phoQ] activates WN53_19395 [phoP] by phosphorylation.
  WN53_19395 [phoP] induces expression of WN53_08020 [phoN].
  Polymyxin B is linked to WN53_19390 [phoQ] (relation type not given).
  Potassium cation is linked to envZ (relation type not given).
  envZ activates ompR by phosphorylation.
  ompR induces expression of WN53_20675 [ompC]/WN53_25425 [ompC]/WN53_02170 [ompC] and WN53_17925 [ompF].
  D-Glucose 6-phosphate is linked to WN53_24610 [uhpC] (relation type not given).
  L-Fucose is linked to WN53_24605 [fusK] (relation type not given).
  WN53_24605 [fusK] activates WN53_24600 [fusR]/WN53_16370 [fusR] by phosphorylation.
  WN53_21655 [rstB] activates WN53_21650 [rstA] by phosphorylation.
  cpxA activates WN53_07125 [cpxR] by phosphorylation.
  WN53_07125 [cpxR] induces expression of WN53_12345 [degP] and WN53_04575 [mzrA].
  WN53_04575 [mzrA] activates envZ.
  WN53_02315 [creC] activates WN53_02320 [creB] by phosphorylation.
  D-Glucose is linked to the complex of WN53_25445 [rcsC]/WN53_00255 [rcsC]/WN53_18510 [rcsC] + rcsF (relation type not given).
  The complex of WN53_25445 [rcsC]/WN53_00255 [rcsC]/WN53_18510 [rcsC] + rcsF activates WN53_25435 [rcsD] by phosphorylation.
  WN53_25435 [rcsD] activates the complex of rcsA + WN53_02080 [rcsB] group (WN53_02080 [rcsB], WN53_02085 [rcsB], WN53_25440 [rcsB], WN53_08870 [rcsB], WN53_08875 [rcsB], WN53_02200 [rcsB], WN53_12235 [rcsB], WN53_00205 [rcsB], WN53_00260 [rcsB], WN53_18515 [rcsB], WN53_12240 [rcsB], WN53_12970 [rcsB]) by phosphorylation.
  WN53_13125 [csrA] induces expression of WN53_12500 [barA].
  WN53_12500 [barA] activates sirA by phosphorylation.
  Fe3+ is linked to WN53_10535 [basS] (relation type not given).
  WN53_10535 [basS] activates WN53_10540 [basR] by phosphorylation.
  WN53_10540 [basR] induces expression of WN53_19950 [arnB].
  WN53_00460 [baeS] activates WN53_00465 [baeR] by phosphorylation.
  WN53_00465 [baeR] induces expression of WN53_00455 [mdtD] and WN53_00125 [acrD].
  WN53_00465 [baeR] represses expression of WN53_00440 [mdtA], WN53_00445 [mdtB] and WN53_00450 [mdtC].
  WN53_03000 [evgS]/WN53_13790 [evgS] activates WN53_03005 [evgA]/WN53_13785 [evgA] by phosphorylation.
  WN53_03005 [evgA]/WN53_13785 [evgA] represses expression of emrB.
  Trimethylamine N-oxide is linked to WN53_10110 [torS] (relation type not given).
  WN53_10110 [torS] activates WN53_10100 [torR] by phosphorylation.
  WN53_10100 [torR] induces expression of WN53_10095 [torC]/WN53_25035 [torC], WN53_10090 [torA] and torD.
  L-Noradrenaline/L-Adrenaline activates WN53_02735 [qseC].
  WN53_02735 [qseC] activates WN53_02740 [qseB] by phosphorylation.
  WN53_02740 [qseB] induces expression of WN53_23825 [fliC], fliA, WN53_24065 [motA], WN53_24075 [flhD] and WN53_24070 [flhC].
  Potassium cation activates WN53_15670 [kdpD].
  WN53_15670 [kdpD] activates WN53_15665 [kdpE] by phosphorylation.
  WN53_15665 [kdpE] induces expression of WN53_15685 [kdpA], WN53_15680 [kdpB], WN53_15675 [kdpC] and kdpF.
  Ubiquinone/Menaquinone/2-Demethylmenaquinone inhibits WN53_04660 [arcB].
  WN53_04660 [arcB] activates WN53_11705 [arcA] by phosphorylation.
  WN53_25945 [tctE] activates WN53_25950 [tctD] by phosphorylation.
  WN53_25950 [tctD] induces expression of WN53_25965 [tctA], WN53_25960 [tctB] and WN53_25955 [tctC].
  WN53_01755 [glnD] activates WN53_00900 [glnB].
  WN53_00900 [glnB] activates glnL.
  glnL activates glnG by phosphorylation.
  glnG induces expression of glnA.
  Acetoacetate is linked to WN53_05575 [atoS] (relation type not given).
  WN53_05575 [atoS] activates WN53_05580 [atoC] by phosphorylation.
  WN53_05580 [atoC] induces expression of WN53_05585 [atoD], WN53_05590 [atoA], WN53_05595 [atoE] and WN53_05600 [ACAT]/WN53_05090 [ACAT].
  Zinc cation/Lead is linked to WN53_13045 [zraS]/WN53_16150 [zraS] (relation type not given).
  WN53_13045 [zraS]/WN53_16150 [zraS] activates WN53_13050 [zraR] by phosphorylation.
  WN53_13050 [zraR] induces expression of WN53_13040 [zraP].
  Nitrogen is linked to glnL (relation type not given).
  WN53_26590 [pgtC] activates WN53_26595 [pgtB].
  WN53_26595 [pgtB] activates WN53_26600 [pgtA] by phosphorylation.
  WN53_26600 [pgtA] induces expression of WN53_26585 [pgtP].
  L-Noradrenaline/L-Adrenaline is linked to WN53_02735 [qseC] (relation type not given).
  WN53_02735 [qseC] indirectly activates WN53_00920 [glrK].
  WN53_00920 [glrK] activates the complex of WN53_00910 [glrR] + WN53_04820 [rpoN] by phosphorylation.
  The complex of WN53_24055 [cheA] + WN53_24045 [tsr] group (WN53_24045 [tsr], WN53_10465 [tsr], WN53_08205 [tar], WN53_24040 [tap], WN53_16680 [mcp]) + WN53_24050 [cheW] activates WN53_24025 [cheY] and WN53_24030 [cheB] by phosphorylation.
  WN53_24030 [cheB] inhibits WN53_24045 [tsr] group by demethylation.
  WN53_24035 [cheR] activates WN53_24045 [tsr] group by methylation.
  Citrate is linked to WN53_01400 [dpiB] (relation type not given).
  WN53_01400 [dpiB] activates dpiA by phosphorylation.
  dpiA induces expression of WN53_24565 [citC], WN53_24560 [citD], WN53_24555 [citE], WN53_24550 [citF], WN53_24545 [citX], WN53_24540 [citG] and WN53_24535 [citT].
  Tetrathionate is linked to WN53_14155 [ttrS] (relation type not given).
  WN53_14155 [ttrS] activates WN53_14150 [ttrR] by phosphorylation.
  WN53_14150 [ttrR] induces expression of WN53_14170 [ttrA], WN53_14160 [ttrB] and WN53_14165 [ttrC].
  WN53_23985 [flgM] inhibits fliA.

Genes
  phoR (WN53_14065): phosphate regulon sensor protein [K07636; EC 2.7.13.3]
  WN53_14060: transcriptional regulator PhoB [K07657]
  WN53_16915: alkaline phosphatase [K01077; EC 3.1.3.1]
  WN53_07820: phosphate ABC transporter substrate-binding protein [K02040]
  WN53_14070: phosphate ABC transporter substrate-binding protein [K02040]
  WN53_19390: sensor protein PhoQ [K07637; EC 2.7.13.3]
  WN53_19395: transcriptional regulator [K07660]
  WN53_08020: acid phosphatase [K09474; EC 3.1.3.2]
  envZ (WN53_06250): osmolarity sensor protein [K07638; EC 2.7.13.3]
  ompR (WN53_06255): osmolarity response regulator [K07659]
  WN53_20675: membrane protein [K09475]
  WN53_25425: membrane protein [K09475]
  WN53_02170: membrane protein [K09475]
  WN53_17925: porin [K09476]
  cpxA (WN53_07130): two-component sensor protein [K07640; EC 2.7.13.3]
  WN53_07125: transcriptional regulator [K07662]
  WN53_04575: modulator protein [K25864]
  WN53_21655: sensor protein RstB [K07639; EC 2.7.13.3]
  WN53_21650: transcriptional regulator [K07661]
  WN53_12345: serine endoprotease [K04771; EC 3.4.21.107]
  WN53_02315: histidine kinase [K07641; EC 2.7.13.3]
  WN53_02320: transcriptional regulator [K07663]
  WN53_00460: histidine kinase [K07642; EC 2.7.13.3]
  WN53_00465: transcriptional regulator [K07664]
  WN53_00440: multidrug transporter [K07799]
  WN53_00445: multidrug transporter [K07788]
  WN53_00450: multidrug transporter [K07789]
  WN53_00455: transporter [K18326]
  WN53_00125: multidrug transporter [K18324]
  WN53_10535: sensor protein BasS/PmrB [K07643; EC 2.7.13.3]
  WN53_10540: XRE family transcriptional regulator [K07771]
  WN53_19950: UDP-4-amino-4-deoxy-L-arabinose-oxoglutarate aminotransferase [K07806; EC 2.6.1.87]
  WN53_26050: copper-binding protein [K07810]
  WN53_26040: cobalt transporter [K07798]
  WN53_26035: cation transporter [K07787]
  WN53_02735: sensor protein QseC [K07645; EC 2.7.13.3]
  WN53_02740: transcriptional regulator [K07666]
  WN53_24075: transcriptional regulator [K02403]
  WN53_24070: transcriptional regulator [K02402]
  WN53_23825: flagellin [K02406]
  fliA (WN53_23820): flagellar biosynthesis sigma factor [K02405]
  WN53_24065: flagellar motor protein MotA [K02556]
  WN53_15670: sensor protein KdpD [K07646; EC 2.7.13.3]
  WN53_15665: transcriptional regulator [K07667]
  WN53_15685: potassium-transporting ATPase subunit A [K01546]
  WN53_15680: potassium-transporting ATPase subunit B [K01547; EC 7.2.2.6]
  WN53_15675: potassium-transporting ATPase subunit C [K01548]
  kdpF (WN53_15690): potassium-transporting ATPase subunit F [K01545]
  WN53_10110: histidine kinase [K07647; EC 2.7.13.3]
  WN53_10100: chemotaxis protein CheY [K07772]
  WN53_10095: trimethylamine N-oxide reductase cytochrome c-type subunit [K03532]
  WN53_25035: cytochrome C [K03532]
  WN53_10090: trimethylamine N-oxide reductase I catalytic subunit [K07811; EC 1.7.2.3]
  torD (WN53_10085): chaperone protein TorD [K03533]
  WN53_04660: aerobic respiration control sensor protein ArcB [K07648; EC 2.7.13.3]
  WN53_11705: TorR family transcriptional regulator [K07773]
  WN53_25945: histidine kinase [K07649; EC 2.7.13.3]
  WN53_25950: transcriptional regulator [K07774]
  WN53_25965: tripartite tricarboxylate transporter TctA [K07793]
  WN53_25960: membrane protein [K07794]
  WN53_25955: tricarboxylic transport membrane protein [K07795]
  dnaA (WN53_07995): chromosomal replication initiation protein [K02313]
  WN53_23190: vancomycin resistance protein [K18346]
  WN53_26530: outer membrane receptor protein [K19611]
  WN53_04040: outer membrane receptor protein [K19611]
  WN53_01400: histidine kinase [K07700; EC 2.7.13.3]
  dpiA (WN53_24570): two-component response regulator DpiA [K07702]
  dpiA (WN53_01405): two-component response regulator DpiA [K07702]
  WN53_24565: [citrate [pro-3S]-lyase] ligase [K01910; EC 6.2.1.22]
  WN53_24560: citrate lyase subunit gamma [K01646]
  WN53_24555: citrate lyase subunit beta [K01644; EC 4.1.3.34]
  WN53_24550: citrate lyase subunit alpha [K01643; EC 2.8.3.10]
  WN53_24545: 2-(5'-triphosphoribosyl)-3'-dephospho CoA synthase [K05964; EC 2.7.7.61]
  WN53_24540: 2-(5'-triphosphoribosyl)-3'-dephospho CoA synthase [K05966; EC 2.4.2.52]
  WN53_24535: citrate:succinate antiporter [K09477]
  WN53_13225: C4-dicarboxylate transporter [K07792]
  WN53_17065: malate dehydrogenase [K00027; EC 1.1.1.38]
  WN53_23695: nitrate/nitrite sensor protein NarX [K07673; EC 2.7.13.3]
  WN53_23700: transcriptional regulator NarL [K07684]
  WN53_00110: nitrate/nitrite sensor protein NarQ [K07674; EC 2.7.13.3]
  WN53_00115: transcriptional regulator NarP [K07685]
  narZ (WN53_23680): nitrate reductase [K00370; EC 1.7.5.1, 1.7.99.-]
  narH (WN53_23675): nitrate reductase [K00371; EC 1.7.5.1, 1.7.99.-]
  narI (WN53_23665): nitrate reductase [K00374; EC 1.7.5.1, 1.7.99.-]
  WN53_23670: nitrate reductase [K00373]
  WN53_07415: formate dehydrogenase [K08348; EC 1.17.5.3]
  WN53_07410: sulfate ABC transporter substrate-binding protein [K08348; EC 1.17.5.3]
  WN53_07420: formate dehydrogenase [K08349]
  WN53_07425: formate dehydrogenase [K08350]
  WN53_10220: fumarate reductase [K00244; EC 1.3.5.1]
  WN53_10215: fumarate reductase [K00245; EC 1.3.5.1]
  WN53_10210: fumarate reductase [K00246]
  WN53_10205: fumarate reductase [K00247]
  WN53_24610: MFS transporter [K07783]
  WN53_24605: histidine kinase [K20263; EC 2.7.13.3]
  WN53_24600: transcriptional regulator [K20264]
  WN53_16370: hypothetical protein [K20264]
  rcsF (WN53_01585): membrane protein [K06080]
  WN53_25445: histidine kinase [K07677; EC 2.7.13.3]
  WN53_00255: hypothetical protein [K07677; EC 2.7.13.3]
  WN53_18510: hypothetical protein [K07677; EC 2.7.13.3]
  WN53_25435: tRNA(5-methylaminomethyl-2-thiouridylate) methyltransferase [K07676; EC 2.7.13.3]
  rcsA (WN53_24145): capsule biosynthesis protein CapA [K07781]
  WN53_02080: LuxR family transcriptional regulator [K07687]
  WN53_02085: LuxR family transcriptional regulator [K07687]
  WN53_25440: transcriptional regulator [K07687]
  WN53_08870: hypothetical protein [K07687]
  WN53_08875: hypothetical protein [K07687]
  WN53_02200: hypothetical protein [K07687]
  WN53_12235: hypothetical protein [K07687]
  WN53_00205: LuxR family transcriptional regulator [K07687]
  WN53_00260: LuxR family transcriptional regulator [K07687]
  WN53_18515: LuxR family transcriptional regulator [K07687]
  WN53_12240: hypothetical protein [K07687]
  WN53_12970: hypothetical protein [K07687]
  WN53_12500: histidine kinase [K07678; EC 2.7.13.3]
  sirA (WN53_18945): response regulator [K07689]
  WN53_13125: carbon storage regulator [K03563]
  WN53_03000: hypothetical protein [K07679; EC 2.7.13.3]
  WN53_13790: histidine kinase [K07679; EC 2.7.13.3]
  WN53_03005: hypothetical protein [K07690]
  WN53_13785: transcriptional regulator [K07690]
  emrB (WN53_13775): multidrug resistance protein B [K07786]
  WN53_16365: hypothetical protein [K07688]
  WN53_19705: Spore coat protein U [K27078]
  WN53_19710: spore coat protein U [K27078]
  WN53_19730: spore coat protein [K27078]
  WN53_19715: spore coat protein U [K27078]
  WN53_19720: molecular chaperone [K07346]
  WN53_26290: hypothetical protein [K07346]
  WN53_12940: molecular chaperone FimC [K07346]
  WN53_12535: molecular chaperone [K07346]
  WN53_12770: fimbrial chaperone protein [K07346]
  WN53_12785: pilus assembly protein PapD [K07346]
  WN53_08685: fimbrial chaperone protein [K07346]
  WN53_08690: pilus assembly protein PapD [K07346]
  WN53_08700: pilus assembly protein PapD [K07346]
  WN53_18155: hypothetical protein [K07346]
  WN53_02100: fimbrial assembly protein [K07347]
  WN53_19540: pilus assembly protein PapC [K07347]
  WN53_19725: fimbrial assembly protein [K07347]
  WN53_12540: fimbrial protein [K07347]
  WN53_25375: fimbrial assembly protein [K07347]
  WN53_26300: hypothetical protein [K07347]
  WN53_08680: fimbrial assembly protein [K07347]
  WN53_08850: fimbrial assembly protein [K07347]
  WN53_13430: hypothetical protein [K07347]
  WN53_03750: usher protein FimD [K07347]
  WN53_12765: fimbrial assembly protein [K07347]
  WN53_02990: pilus assembly protein PapC [K07347]
  WN53_12945: fimbrial protein [K07347]
  WN53_13010: pilus assembly protein PapC [K07347]
  WN53_02225: fimbrial assembly protein [K07347]
  WN53_12220: fimbrial assembly protein [K07347]
  WN53_16845: hypothetical protein [K07347]
  WN53_16895: fimbrial protein [K07347]
  WN53_18165: hypothetical protein [K07347]
  WN53_13840: fimbrial assembly protein [K07347]
  WN53_12385: hypothetical protein [K02651]
  WN53_03140: pilus assembly protein PilA [K02651]
  WN53_12390: hypothetical protein [K02279]
  WN53_03130: hypothetical protein [K02279]
  WN53_12395: tight adherence secretin RcpA [K02280]
  WN53_03125: secretin [K02280]
  WN53_12400: hypothetical protein [K02282]
  WN53_03120: tight adherance operon protein [K02282]
  WN53_12405: pilus assembly protein CpaF [K02283; EC 7.4.2.8]
  WN53_03115: pilus assembly protein CpaF [K02283; EC 7.4.2.8]
  WN53_03110: secretion system protein [K12510]
  WN53_12415: hypothetical protein [K12511]
  WN53_03105: secretion system protein [K12511]
  WN53_01755: protein-PII uridylyltransferase [K00990; EC 2.7.7.59]
  WN53_00900: nitrogen regulatory protein P-II 1 [K04751]
  glnL (WN53_07565): nitrogen regulation protein NR(II) [K07708; EC 2.7.13.3]
  glnG (WN53_07570): nitrogen regulation protein NR(I) [K07712]
  glnA (WN53_07560): glutamine synthetase [K01915; EC 6.3.1.2]
  WN53_13045: sensor protein ZraS [K07709; EC 2.7.13.3]
  WN53_16150: histidine kinase [K07709; EC 2.7.13.3]
  WN53_13050: transcriptional regulator [K07713]
  WN53_13040: hypothetical protein [K07803]
  WN53_05575: histidine kinase [K07710; EC 2.7.13.3]
  WN53_05580: transcriptional regulator [K07714]
  WN53_05585: acetyl-CoA:acetoacetyl-CoA transferase subunit alpha [K01034; EC 2.8.3.8, 2.8.3.9]
  WN53_05590: acetate CoA-transferase [K01035; EC 2.8.3.8, 2.8.3.9]
  WN53_05595: short-chain fatty acid transporter [K02106]
  WN53_05600: acetyl-CoA acetyltransferase [K00626; EC 2.3.1.9]
  WN53_05090: acetyl-CoA acetyltransferase [K00626; EC 2.3.1.9]
  WN53_26590: ABC transporter substrate-binding protein [K08478]
  WN53_26595: histidine kinase [K08475; EC 2.7.13.3]
  WN53_26600: transcriptional regulator [K08476]
  WN53_26585: phosphoglycerate transporter [K11382]
  WN53_09165: C4-dicarboxylate transporter [K11103]
  WN53_04820: RNA polymerase factor sigma-54 [K03092]
  WN53_00920: histidine kinase [K07711; EC 2.7.13.3]
  WN53_00910: response regulator GlrR [K07715]
  WN53_18790: hydrogenase 2 small subunit [K06282; EC 1.12.99.6]
  WN53_18805: hydrogenase 2 large subunit [K06281; EC 1.12.99.6]
  WN53_24035: chemotaxis protein CheR [K00575; EC 2.1.1.80]
  WN53_16680: chemotaxis protein [K03406]
  WN53_24045: chemotaxis protein [K05874]
  WN53_10465: chemotaxis protein [K05874]
  WN53_08205: chemotaxis protein [K05875]
  WN53_24040: methyl-accepting protein IV [K05877]
  WN53_24050: chemotaxis protein CheW [K03408]
  WN53_24055: chemotaxis protein CheA [K03407; EC 2.7.13.3]
  WN53_24025: chemotaxis protein CheY [K03413]
  WN53_24030: chemotaxis protein [K03412; EC 3.1.1.61, 3.5.1.44]
  WN53_14155: histidine kinase [K13040; EC 2.7.13.3]
  WN53_14150: tetrathionate reductase [K13041]
  WN53_14170: tetrathionate reductase subunit A [K08357]
  WN53_14160: tetrathionate reductase subunit B [K08358]
  WN53_14165: tetrathionate reductase subunit C [K08359]
  artP (WN53_15430): arginine transporter ATP-binding subunit [K10004; EC 7.4.2.1]
  WN53_15435: amino acid ABC transporter permease [K10002]
  WN53_15440: amino acid ABC transporter permease [K10003]
  WN53_15445: amino acid transporter [K10001]
  WN53_06050: Crp/Fnr family transcriptional regulator [K10914]
  WN53_03050: glutaminase [K01425; EC 3.5.1.2]
  WN53_23615: cytochrome D ubiquinol oxidase subunit I [K00425; EC 7.1.1.7]
  WN53_15800: cytochrome d terminal oxidase subunit 1 [K00425; EC 7.1.1.7]
  WN53_23620: ubiquinol oxidase subunit II [K00426; EC 7.1.1.7]
  WN53_15805: cytochrome d ubiquinol oxidase subunit 2 [K00426; EC 7.1.1.7]
  WN53_04205: membrane protein [K12340]
  WN53_17195: polysaccharide export protein Wza [K01991]
  WN53_17200: protein tyrosine phosphatase [K25307; EC 3.1.3.48]
  WN53_17205: tyrosine protein kinase [K16692; EC 2.7.10.3]
  WN53_09215: UDP-N-acetylglucosamine 2-epimerase [K01791; EC 5.1.3.14]
  wecC (WN53_09220): UDP-N-acetyl-D-mannosamine dehydrogenase [K02472; EC 1.1.1.336]
  WN53_23985: flagellar biosynthesis anti-sigma factor FlgM [K02398]

Name of this pathway: Two-component system - Serratia fonticola DSM 4576
KEGG pathway sfw02020
Class: Environmental Information Processing > Signal transduction
